One subsystem of EMBL GEMs Butyrivibrio hungatei MB2003, a genome-scale metabolic model of Butyrivibrio hungatei MB2003: 4 reactions.
The model file names no subsystems; reactions are grouped by the subsystem or pathway that their identifiers have in BiGG, VMH, KEGG or MetaCyc, so a group may be only a fragment of its pathway.

1. Galactosyltransferase LPS O antigen biosynthesis
   Undecaprenyl phosphate + UDPgalactose → UMP + Undecaprenyl-diphosphate-galactose  (cytosol)

2. Rhamnosyl transferase LPS O antigen biosynthesis
   DTDP-L-rhamnose + Undecaprenyl-diphosphate-galactose → DTDP + H+ + Undecaprenyl-diphosphate-galactose-rhamnose  (cytosol)

3. Mannosyl transferase LPS O antigen biosynthesis
   GDP-D-mannose + Undecaprenyl-diphosphate-galactose-rhamnose → GDP + H+ + Undecaprenyl-diphosphate-galactose-rhamnose-mannose  (cytosol)

4. Abequosyl transferase LPS O antigen biosynthesis
   Undecaprenyl-diphosphate-galactose-rhamnose-mannose + CDP-abequose → CDP + H+ + Undecaprenyl diphosphate galactose-rhamnose-mannose-abequose  (cytosol)

Subsystem: Lipopolysaccharide Biosynthesis / Recycling